One subsystem of rk_E_siliculosus (natJimenez/eukaryo_methods), a genome-scale metabolic model of an organism or community that the file does not name: 9 reactions and 22 genes.
The model file names no subsystems; reactions are grouped by the subsystem or pathway that their identifiers have in BiGG, VMH, KEGG or MetaCyc, so a group may be only a fragment of its pathway.

1. hydrogen-peroxide:hydrogen-peroxide oxidoreductase, EC 1.11.1.6, 1.11.1.21
   2 Hydrogen peroxide <=> 2 H2O + Oxygen  (system)
   Genes: CBJ26817.1
   Note: Included by getKEGGModelForOrganism (using HMMs)

2. L-glutamate:ferredoxin oxidoreductase (transaminating), EC 1.4.7.1
   2 L-Glutamate + 2 Oxidized ferredoxin <=> 2-Oxoglutarate + L-Glutamine + 2 H+ + 2 Reduced ferredoxin  (system)
   Genes: CBN78176.1 or CBN76580.1
   Note: Included by getKEGGModelForOrganism (using HMMs)

3. 4-hydroxy-2-oxoglutarate glyoxylate-lyase (pyruvate-forming), EC 4.1.3.16, 4.1.3.42
   4-Hydroxy-2-oxoglutarate <=> Pyruvate + Glyoxylate  (system)
   Genes: CBJ32169.1
   Note: Included by getKEGGModelForOrganism (using HMMs)

4. glycolate:NADP+ oxidoreductase, EC 1.1.1.79
   NADP+ + Glycolate <=> NADPH + Glyoxylate + H+  (system)
   Genes: CBJ30588.1 or CBJ48294.1
   Note: Included by getKEGGModelForOrganism (using HMMs)

5. glycolate:oxygen 2-oxidoreductase, EC 1.1.3.15
   Oxygen + Glycolate <=> Hydrogen peroxide + Glyoxylate  (system)
   Genes: CBN74053.1 or CBN75171.1 or CBJ25884.1
   Note: Included by getKEGGModelForOrganism (using HMMs)

6. isocitrate glyoxylate-lyase (succinate-forming), EC 4.1.3.1
   Isocitrate <=> Succinate + Glyoxylate  (system)
   Genes: CBJ29687.1
   Note: Included by getKEGGModelForOrganism (using HMMs)

7. 10-Formyltetrahydrofolate amidohydrolase, EC 3.5.1.10
   H2O + 10-Formyltetrahydrofolate <=> Formate + Tetrahydrofolate  (system)
   Genes: CBN74259.1
   Note: Included by getKEGGModelForOrganism (using HMMs)

8. glycine:NAD+ 2-oxidoreductase (tetrahydrofolate-methylene-adding);, EC 1.4.1.27
   NAD+ + Glycine + Tetrahydrofolate <=> NADH + CO2 + Ammonia + H+ + 5,10-Methylenetetrahydrofolate  (system)
   Genes: CBJ30901.1 or CBN76663.1 or CBN79667.1 or CBN78780.1 or CBJ28323.1 or CBJ29397.1 or CBJ28536.1 or CBJ48669.1 or CBJ48668.1
   Note: Included by getKEGGModelForOrganism (using HMMs)

9. 2-phosphoglycolate phosphohydrolase, EC 3.1.3.18
   H2O + 2-Phosphoglycolate <=> Orthophosphate + Glycolate  (system)
   Genes: CBJ29025.1 or CBJ28195.1
   Note: Included by getKEGGModelForOrganism (using HMMs)

Genes: CBJ26817.1, CBN78176.1, CBN76580.1, CBJ30588.1, CBJ48294.1, CBJ32169.1, CBN74053.1, CBN75171.1, CBJ25884.1, CBJ29687.1, CBN74259.1, CBJ30901.1, CBN76663.1, CBN79667.1, CBN78780.1, CBJ28323.1, CBJ29397.1, CBJ28536.1, CBJ48669.1, CBJ48668.1, CBJ29025.1, CBJ28195.1

Subsystem: Glyoxylate and dicarboxylate metabolism